filtered-Reactions.tbl (DriesClose/Validation-PaRMMoSaHN): L-methionine degradation III
Organism: an organism or community that the file does not name
18 reactions and 8 genes.

reaction | equation | compartment | EC | gene rule | PMID
rxn00011_c0: pyruvate:thiamin diphosphate acetaldehydetransferase (decarboxylating) | H+ + Pyruvate + TPP → CO2 + 2-Hydroxyethyl-ThPP | cytosol | 2.2.1.6, 4.1.3.18 | BCPNCO_16165 or BCPNCO_18665 | -
rxn00543_c0: Ethanol:NAD+ oxidoreductase | NAD + Ethanol ⇌ H+ + NADH + Acetaldehyde | cytosol | 1.1.1.1 | BCPNCO_19285 or BCPNCO_19935 | -
rxn00763_c0: Glycerol:NAD+ oxidoreductase | NAD + Glycerol ⇌ H+ + NADH + D-Glyceraldehyde | cytosol | 1.1.1.1 | BCPNCO_16855 or BCPNCO_16860 or BCPNCO_17335 or BCPNCO_19285 or BCPNCO_19935 | -
rxn01530_c0: Retinol:NAD+ oxidoreductase | NAD + Retinol ⇌ H+ + NADH + Retinal | cytosol | 1.1.1.1 | BCPNCO_19285 or BCPNCO_19935 | -
rxn01710_c0: Propane-1,3-diol:NAD+ 1-oxidoreductase | H+ + NADH + Propanal ⇌ NAD + Optal | cytosol | 1.1.1.1 | BCPNCO_19285 or BCPNCO_19415 or BCPNCO_19935 | -
rxn01902_c0: Phenylethylalcohol:NAD+ oxidoreductase | NAD + 2-phenylethanol ⇌ H+ + NADH + alpha-Tolualdehyde | cytosol | 1.1.1.1 | BCPNCO_19285 or BCPNCO_19935 | -
rxn02996_c0: 4-Hydroxyphenylethanol:NAD+ oxidoreductase | NAD + Tyrosol ⇌ H+ + NADH + 4-Hydroxyphenylacetaldehyde | cytosol | 1.1.1.1 | BCPNCO_19285 or BCPNCO_19935 | -
rxn03282_c0: rxn03282 | NAD + 5beta-Cholestane-3alpha,7alpha,26-triol ⇌ H+ + NADH + 3alpha,7alpha-Dihydroxy-5beta-cholestan-26-al | cytosol | 1.1.1.1 | BCPNCO_19285 or BCPNCO_19935 | -
rxn03333_c0: 3,4-Dihydroxyphenylethyleneglycol:NAD+ oxidoreductase | NAD + 3,4-Dihydroxyphenylethyleneglycol ⇌ H+ + NADH + 3,4-Dihydroxymandelaldehyde | cytosol | 1.1.1.1 | BCPNCO_19285 or BCPNCO_19935 | -
rxn03955_c0: 3-Methylbutanol:NAD(P) oxidoreductase | NAD + Isoamyl alcohol ⇌ H+ + NADH + 3-Methylbutanal | cytosol | 1.1.1.1 | BCPNCO_19285 or BCPNCO_19935 | -
rxn04726_c0: 1-hydroxymethylnaphthalene:NAD+ oxidoreductase | NAD + 1-Naphthalenemethanol ⇌ H+ + NADH + 1-Naphthaldehyde | cytosol | 1.1.1.1 | BCPNCO_19285 or BCPNCO_19935 | -
rxn04736_c0: (2-naphthyl)methanol:NAD+ oxidoreductase | NAD + (2-Naphthyl)methanol ⇌ H+ + NADH + 2-Naphthaldehyde | cytosol | 1.1.1.1 | BCPNCO_19285 or BCPNCO_19935 | -
rxn04908_c0: Trichloroethanol:NAD+ oxidoreductase | H+ + NADH + Chloral hydrate → H2O + NAD + Trichloroethanol | cytosol | 1.1.1.1 | BCPNCO_19285 or BCPNCO_19935 | -
rxn11809_c0: alcophosphamide:NAD+ oxidoreductase | H+ + NADH + Aldophosphamide ⇌ NAD + Alcophosphamide | cytosol | 1.1.1.1 | BCPNCO_19285 or BCPNCO_19935 | -
rxn11834_c0: 2-phenyl-1,3-propanediol monocarbamate:NAD+ oxidoreductase | NAD + 2-Phenyl-1,3-propanediol monocarbamate ⇌ H+ + NADH + 3-Carbamoyl-2-phenylpropionaldehyde | cytosol | 1.1.1.1 | BCPNCO_19285 or BCPNCO_19935 | -
rxn11838_c0: 4-hydroxy-5-phenyltetrahydro-1,3-oxazin-2-one:NAD+ oxidoreductase | NAD + 4-Hydroxy-5-phenyltetrahydro-1,3-oxazin-2-one ⇌ H+ + NADH + 5-Phenyl-1,3-oxazinane-2,4-dione | cytosol | 1.1.1.1 | BCPNCO_19285 or BCPNCO_19935 | -
rxn14054_c0: trans-3-Chloro-2-propene-1-ol:NAD+ oxidoreductase | NAD + trans-3-Chloro-2-propene-1-ol ⇌ H+ + NADH + 3-Chloroallyl aldehyde | cytosol | 1.1.1.1 | BCPNCO_19285 or BCPNCO_19935 | -
rxn14089_c0: cis-3-Chloro-2-propene-1-ol:NAD+ oxidoreductase | NAD + cis-3-Chloro-2-propene-1-ol ⇌ H+ + NADH + cis-3-Chloroallyl aldehyde | cytosol | 1.1.1.1 | BCPNCO_19285 or BCPNCO_19935 | -

Genes: BCPNCO_16165, BCPNCO_18665, BCPNCO_19285, BCPNCO_19935, BCPNCO_16855, BCPNCO_16860, BCPNCO_17335, BCPNCO_19415